SRR9220135.asm1 (Gibbons-Lab/2021_microbiome_course_data): Terpenoid backbone biosynthesis
Organism: an organism or community that the file does not name
6 reactions and 4 genes.
The model file names no subsystems; reactions are grouped by the subsystem or pathway that their identifiers have in BiGG, VMH, KEGG or MetaCyc, so a group may be only a fragment of its pathway.

reaction | equation | compartment | EC | gene rule | PMID
MECDPDH4E | 2-C-methyl-D-erythritol 2,4-cyclodiphosphate + Reduced ferredoxin + H+ <-> Oxidized ferredoxin + 1-hydroxy-2-methyl-2-(E)-butenyl 4-diphosphate + H2O | cytosol | - | k141_151_62 | -
DMPPS_syn: 1-hydroxy-2-methyl-2-(E)-butenyl 4-diphosphate reductase (dmpp) | 1-hydroxy-2-methyl-2-(E)-butenyl 4-diphosphate + H+ + NADPH -> Dimethylallyl diphosphate + H2O + NADP+ | cytosol | 1.17.1.2 | k141_308_82 | -
IPDPS_syn: 1-hydroxy-2-methyl-2-(E)-butenyl 4-diphosphate reductase (ipdp) | 1-hydroxy-2-methyl-2-(E)-butenyl 4-diphosphate + H+ + NADPH -> H2O + Isopentenyl diphosphate + NADP+ | cytosol | 1.17.1.2 | k141_308_82 | -
GGTT: Geranylgeranyltranstransferase | Geranylgeranyl diphosphate + Isopentenyl diphosphate -> All trans Pentaprenyl diphosphate + Diphosphate | cytosol | 2.5.1.81 | k141_225_26 or k141_69_36 | -
PPTT: Trans pentaprenyltranstransferase | Isopentenyl diphosphate + All trans Pentaprenyl diphosphate -> All trans Hexaprenyl diphosphate + Diphosphate | cytosol | 2.5.1.- | k141_69_36 | -
MECDPDH_syn: 2C-methyl-D-erythritol 2,4 cyclodiphosphate dehydratase | 2-C-methyl-D-erythritol 2,4-cyclodiphosphate + NADPH -> 1-hydroxy-2-methyl-2-(E)-butenyl 4-diphosphate + H2O + NADP+ | cytosol | - | k141_151_62 | -

Genes: k141_308_82, k141_225_26, k141_69_36, k141_151_62